cytokinin biosynthesis in an organism or community that the file does not name
Subsystem of Model Exported from COBRA Toolbox (emilpaulitz/PCM), a genome-scale metabolic model of an organism or community that the file does not name. It holds 6 reactions and 1 gene.

1. 2-isopentenyl-diphosphate:AMP delta2-isopentenyltransferase, EC 2.5.1.27
   Adenosine 5-monophosphate + 2 H+, proton + Dimethylallyl_diphosphate => Diphosphate, Pyrophosphate + N6-Prenyladenosine 5'-phosphate  (chloroplast)
   Rhea 15285, 15286; KEGG R04038; MetaNetX MNXR108610

2. isopentenyladenosine-5'-monophosphate,NADPH---hemoprotein reductase:oxygen oxidoreductase (trans-zeatin-riboside-monophosphate-forming), EC 1.14.13.-
   O2, oxygen + H+, proton + [Reduced NADPH---hemoprotein reductase] + N6-Prenyladenosine 5'-phosphate <=> H2O, water + [Oxidized NADPH---hemoprotein reductase] + trans-Zeatin riboside monophosphate  (chloroplast)
   KEGG R08055; MetaNetX MNXR111636

3. trans-Zeatin riboside monophosphate dephosphorylation
   H2O, water + trans-Zeatin riboside monophosphate <=> Orthophosphate + 2 H+, proton + trans-Zeatin riboside  (chloroplast)
   KEGG R08070; MetaNetX MNXR139587

4. dimethylallyl-diphosphate:ADP dimethylallyltransferase, EC 2.5.1.112
   Adenosine 5-diphosphate + 3 H+, proton + Dimethylallyl_diphosphate => Diphosphate, Pyrophosphate + N6-Prenyladenosine 5'-diphosphate  (chloroplast)
   Genes: ATSus_1_1G33090
   Rhea 36327, 36328; KEGG R08052; MetaNetX MNXR111633

5. dimethylallyl-diphosphate:ATP dimethylallyltransferase, EC 2.5.1.112
   Adenosine 5-triphosphate + 4 H+, proton + Dimethylallyl_diphosphate => Diphosphate, Pyrophosphate + N6-Prenyladenosine 5'-triphosphate  (chloroplast)
   Genes: ATSus_1_1G33090
   Rhea 36331, 36332; KEGG R08051; MetaNetX MNXR111632

6. trans-zeatin riboside transporter, precursor for zeatin/cytokininin production
   trans-Zeatin riboside [chloroplast] => trans-Zeatin riboside [cytosol]